Transport, Outer Membrane Porin in Escherichia coli str. K-12 substr. MG1655 (part 2 of 2)
Subsystem of OAcetModel (HelgeMonsson/MasterThesis), a genome-scale metabolic model of Escherichia coli str. K-12 substr. MG1655. It holds 276 reactions and 9 genes.
The model file names no subsystems; reactions are grouped by the subsystem or pathway that their identifiers have in BiGG, VMH, KEGG or MetaCyc, so a group may be only a fragment of its pathway.

reaction | equation | compartment | EC | gene rule | PMID
Glycerol-2-phosphate transport via diffusion (extracellular to periplasm) | Glycerol 2-phosphate [extracellular space] ⇌ Glycerol 2-phosphate [periplasm] | several | - | phoE [b0241] or ompF [b0929] or ompN [b1377] or ompC [b2215] | -
Glycerol-3-phosphate transport via diffusion (extracellular to periplasm) | Glycerol 3-phosphate [extracellular space] ⇌ Glycerol 3-phosphate [periplasm] | several | - | phoE [b0241] or ompF [b0929] or ompN [b1377] or ompC [b2215] | -
D-glycerate transport via diffusion (extracellular to periplasm) | (R)-Glycerate [extracellular space] ⇌ (R)-Glycerate [periplasm] | several | - | phoE [b0241] or ompF [b0929] or ompN [b1377] or ompC [b2215] | -
Glycolate transport via diffusion (extracellular to periplasm) | Glycolate [extracellular space] ⇌ Glycolate [periplasm] | several | - | phoE [b0241] or ompF [b0929] or ompN [b1377] or ompC [b2215] | -
Glycerol transport via diffusion (extracellular to periplasm) | Glycerol [extracellular space] ⇌ Glycerol [periplasm] | several | - | phoE [b0241] or ompF [b0929] or ompN [b1377] or ompC [b2215] | -
Glycine transport via diffusion (extracellular to periplasm) | Glycine [extracellular space] ⇌ Glycine [periplasm] | several | - | phoE [b0241] or ompF [b0929] or ompN [b1377] or ompC [b2215] | -
GMP transport via diffusion (extracellular to periplasm) | GMP [extracellular space] ⇌ GMP [periplasm] | several | - | ompC [b2215] or phoE [b0241] or ompF [b0929] or ompN [b1377] | -
Guanosine transport via diffusion (extracellular to periplasm) | Guanosine [extracellular space] ⇌ Guanosine [periplasm] | several | - | phoE [b0241] or ompF [b0929] or ompN [b1377] or ompC [b2215] | -
Glutathione (ox) transport via diffusion (extracellular to periplasm) | Oxidized glutathione [extracellular space] ⇌ Oxidized glutathione [periplasm] | several | - | phoE [b0241] or ompF [b0929] or ompN [b1377] or ompC [b2215] | -
Glutathione transport via diffusion (extracellular to periplasm) | Reduced glutathione [extracellular space] ⇌ Reduced glutathione [periplasm] | several | - | phoE [b0241] or ompF [b0929] or ompN [b1377] or ompC [b2215] | -
GTP transport via diffusion (extracellular to periplasm) | GTP [extracellular space] ⇌ GTP [periplasm] | several | - | ompN [b1377] or ompC [b2215] or phoE [b0241] or ompF [b0929] | -
Hydrogen peroxide transport via diffusion (external) | Hydrogen peroxide [extracellular space] ⇌ Hydrogen peroxide [periplasm] | several | - | phoE [b0241] or ompF [b0929] or ompN [b1377] or ompC [b2215] | -
H2O transport via diffusion (extracellular to periplasm) | H2O [extracellular space] ⇌ H2O [periplasm] | several | - | ompL [b3875] or spontaneous or ompG [b1319] or ompA [b0957] or ompC [b2215] or phoE [b0241] or ompN [b1377] or ompF [b0929] | -
H2s transport via diffusion (extracellular to periplasm) | Hydrogen sulfide [extracellular space] ⇌ Hydrogen sulfide [periplasm] | several | - | ompN [b1377] or ompC [b2215] or phoE [b0241] or ompF [b0929] | -
Hydrogen transport via diffusion (extracellular to periplasm) | Hydrogen [extracellular space] ⇌ Hydrogen [periplasm] | several | - | phoE [b0241] or ompF [b0929] or ompN [b1377] or ompC [b2215] | -
3-hydroxycinnamic acid transport via diffusion (extracellular to periplasm) | 3-hydroxycinnamic acid [extracellular space] ⇌ 3-hydroxycinnamic acid [periplasm] | several | - | phoE [b0241] or ompF [b0929] or ompN [b1377] or ompC [b2215] | -
Mercury (Hg+2) transport via diffusion (extracellular to periplasm) | Mercury charged 2 [extracellular space] ⇌ Mercury charged 2 [periplasm] | several | - | phoE [b0241] or ompF [b0929] or ompN [b1377] or ompC [b2215] | -
L-histidine transport via diffusion (extracellular to periplasm) | L-Histidine [extracellular space] ⇌ L-Histidine [periplasm] | several | - | phoE [b0241] or ompF [b0929] or ompN [b1377] or ompC [b2215] | -
L-homoserine transport via diffusion (extracellular to periplasm) | L-Homoserine [extracellular space] ⇌ L-Homoserine [periplasm] | several | - | phoE [b0241] or ompF [b0929] or ompN [b1377] or ompC [b2215] | -
3-(3-hydroxyphenyl)propionate transport via diffusion (extracellular to periplasm) | 3-(3-hydroxy-phenyl)propionate [extracellular space] ⇌ 3-(3-hydroxy-phenyl)propionate [periplasm] | several | - | ompF [b0929] or ompN [b1377] or ompC [b2215] or phoE [b0241] | -
Hexanoate transport via diffusion (extracellular to periplasm) | Hexanoate (n-C6:0) [extracellular space] ⇌ Hexanoate (n-C6:0) [periplasm] | several | - | phoE [b0241] or ompF [b0929] or ompN [b1377] or ompC [b2215] | -
Hypoxanthine transport via diffusion (extracellular to periplasm) | Hypoxanthine [extracellular space] ⇌ Hypoxanthine [periplasm] | several | - | ompC [b2215] or phoE [b0241] or ompF [b0929] or ompN [b1377] | -
Proton transport via diffusion (extracellular to periplasm) | H+ [extracellular space] ⇌ H+ [periplasm] | several | - | phoE [b0241] or ompF [b0929] or ompN [b1377] or ompC [b2215] | -
L-idonate transport via diffusion (extracellular to periplasm) | L-Idonate [extracellular space] ⇌ L-Idonate [periplasm] | several | - | phoE [b0241] or ompF [b0929] or ompN [b1377] or ompC [b2215] | -
L-isoleucine transport via diffusion (extracellular to periplasm) | L-Isoleucine [extracellular space] ⇌ L-Isoleucine [periplasm] | several | - | phoE [b0241] or ompF [b0929] or ompN [b1377] or ompC [b2215] | -
IMP transport via diffusion (extracellular to periplasm) | IMP [extracellular space] ⇌ IMP [periplasm] | several | - | phoE [b0241] or ompF [b0929] or ompN [b1377] or ompC [b2215] | -
Indole transport via diffusion (extracellular to periplasm) | Indole [extracellular space] ⇌ Indole [periplasm] | several | - | phoE [b0241] or ompF [b0929] or ompN [b1377] or ompC [b2215] | -
Inositol transport via diffusion (extracellular to periplasm) | Myo-Inositol [extracellular space] ⇌ Myo-Inositol [periplasm] | several | - | phoE [b0241] or ompF [b0929] or ompN [b1377] or ompC [b2215] | -
Isethionate transport via diffusion (extracellular to periplasm) | Isethionic acid [extracellular space] ⇌ Isethionic acid [periplasm] | several | - | phoE [b0241] or ompF [b0929] or ompN [b1377] or ompC [b2215] | -
Potassium transport via diffusion (extracellular to periplasm) | Potassium [extracellular space] ⇌ Potassium [periplasm] | several | - | phoE [b0241] or ompF [b0929] or ompN [b1377] or ompC [b2215] | -
L-alanyl-D-glutamate transport via diffusion (extracellular to periplasm) | L-alanine-D-glutamate [extracellular space] ⇌ L-alanine-D-glutamate [periplasm] | several | - | ompC [b2215] or ompN [b1377] or phoE [b0241] or ompF [b0929] | -
L-alanyl-L-glutamate transport via diffusion (extracellular to periplasm) | L-alanine-L-glutamate [extracellular space] ⇌ L-alanine-L-glutamate [periplasm] | several | - | ompN [b1377] or phoE [b0241] or ompF [b0929] or ompC [b2215] | -
Lactose transport via diffusion (extracellular to periplasm) | Lactose [extracellular space] ⇌ Lactose [periplasm] | several | - | phoE [b0241] or ompF [b0929] or ompN [b1377] or ompC [b2215] | -
L-leucine transport via diffusion (extracellular to periplasm) | L-Leucine [extracellular space] ⇌ L-Leucine [periplasm] | several | - | phoE [b0241] or ompF [b0929] or ompN [b1377] or ompC [b2215] | -
Lipoate transport via diffusion (extracellular to periplasm) | Lipoate [extracellular space] ⇌ Lipoate [periplasm] | several | - | ompN [b1377] or ompC [b2215] or ompF [b0929] or phoE [b0241] | -
L-lysine transport via diffusion (extracellular to periplasm) | L-Lysine [extracellular space] ⇌ L-Lysine [periplasm] | several | - | phoE [b0241] or ompF [b0929] or ompN [b1377] or ompC [b2215] | -
L-Lyxose transport via diffusion (extracellular to periplasm) | L-Lyxose [extracellular space] ⇌ L-Lyxose [periplasm] | several | - | phoE [b0241] or ompF [b0929] or ompN [b1377] or ompC [b2215] | -
L-lactate transport via diffusion (extracellular to periplasm) | L-Lactate [extracellular space] ⇌ L-Lactate [periplasm] | several | - | ompF [b0929] or ompN [b1377] or ompC [b2215] or phoE [b0241] | -
D-Malate transport via diffusion (extracellular to periplasm) | D-Malate [extracellular space] ⇌ D-Malate [periplasm] | several | - | ompN [b1377] or ompC [b2215] or phoE [b0241] or ompF [b0929] | -
Malate transport via diffusion (extracellular to periplasm) | L-Malate [extracellular space] ⇌ L-Malate [periplasm] | several | - | phoE [b0241] or ompF [b0929] or ompN [b1377] or ompC [b2215] | -
Mannose 6-phosphate transport via diffusion (extracellular to periplasm) | D-Mannose 6-phosphate [extracellular space] ⇌ D-Mannose 6-phosphate [periplasm] | several | - | ompC [b2215] or phoE [b0241] or ompF [b0929] or ompN [b1377] | -
2-O-alpha-mannosyl-D-glycerate transport via diffusion (extracellular to periplasm) | 2(alpha-D-Mannosyl)-D-glycerate [extracellular space] ⇌ 2(alpha-D-Mannosyl)-D-glycerate [periplasm] | several | - | phoE [b0241] or ompF [b0929] or ompN [b1377] or ompC [b2215] | -
D-mannose transport via diffusion (extracellular to periplasm) | D-Mannose [extracellular space] ⇌ D-Mannose [periplasm] | several | - | phoE [b0241] or ompF [b0929] or ompN [b1377] or ompC [b2215] | -
Melibiose transport via diffusion (extracellular to periplasm) | Melibiose [extracellular space] ⇌ Melibiose [periplasm] | several | - | phoE [b0241] or ompF [b0929] or ompN [b1377] or ompC [b2215] | -
Methanol transport via diffusion (extracellular to periplasm) | Methanol [extracellular space] ⇌ Methanol [periplasm] | several | - | ompF [b0929] or ompN [b1377] or ompC [b2215] or phoE [b0241] | -
D-methionine transport via diffusion (extracellular to periplasm) | D-Methionine [extracellular space] ⇌ D-Methionine [periplasm] | several | - | phoE [b0241] or ompF [b0929] or ompN [b1377] or ompC [b2215] | -
L-methionine S-oxide diffusion (extracellular) | L-Methionine Sulfoxide [extracellular space] ⇌ L-Methionine Sulfoxide [periplasm] | several | - | phoE [b0241] or ompF [b0929] or ompN [b1377] or ompC [b2215] | -
L-methionine R-oxide diffusion (extracellular) | L-methionine-R-sulfoxide [extracellular space] ⇌ L-methionine-R-sulfoxide [periplasm] | several | - | phoE [b0241] or ompF [b0929] or ompN [b1377] or ompC [b2215] | -
L-methionine transport via diffusion (extracellular to periplasm) | L-Methionine [extracellular space] ⇌ L-Methionine [periplasm] | several | - | phoE [b0241] or ompF [b0929] or ompN [b1377] or ompC [b2215] | -
Magnesium (Mg+2) transport via diffusion (extracellular to periplasm) | Magnesium [extracellular space] ⇌ Magnesium [periplasm] | several | - | phoE [b0241] or ompF [b0929] or ompN [b1377] or ompC [b2215] | -
Minocycline transport via diffusion (extracellular to periplasm) | Minocycline [extracellular space] ⇌ Minocycline [periplasm] | several | - | ompN [b1377] or phoE [b0241] or ompF [b0929] or ompC [b2215] | -
S-methyl-L-methionine transport via diffusion (extracellular to periplasm) | S-Methyl-L-methionine [extracellular space] ⇌ S-Methyl-L-methionine [periplasm] | several | - | phoE [b0241] or ompF [b0929] or ompN [b1377] or ompC [b2215] | -
Mannitol transport via diffusion (extracellular to periplasm) | D-Mannitol [extracellular space] ⇌ D-Mannitol [periplasm] | several | - | ompN [b1377] or ompC [b2215] or phoE [b0241] or ompF [b0929] | -
Manganese (Mn+2) transport via diffusion (extracellular to periplasm) | Manganese [extracellular space] ⇌ Manganese [periplasm] | several | - | phoE [b0241] or ompF [b0929] or ompN [b1377] or ompC [b2215] | -
Molybdate transport via diffusion (extracellular to periplasm) | Molybdate [extracellular space] ⇌ Molybdate [periplasm] | several | - | phoE [b0241] or ompF [b0929] or ompN [b1377] or ompC [b2215] | -
Methanesulfonate transport via diffusion (extracellular to periplasm) | Methanesulfonate [extracellular space] ⇌ Methanesulfonate [periplasm] | several | - | phoE [b0241] or ompF [b0929] or ompN [b1377] or ompC [b2215] | -
Nitrious oxide transport via diffusion (extracellular to periplasm) | Nitrous oxide [extracellular space] ⇌ Nitrous oxide [periplasm] | several | - | phoE [b0241] or ompF [b0929] or ompN [b1377] or ompC [b2215] | -
Nicotinic acid transport via diffusion (extracellular to periplasm) | Nicotinate [extracellular space] ⇌ Nicotinate [periplasm] | several | - | phoE [b0241] or ompF [b0929] or ompN [b1377] or ompC [b2215] | -
Sodium transport via diffusion (extracellular to periplasm) | Sodium [extracellular space] ⇌ Sodium [periplasm] | several | - | phoE [b0241] or ompF [b0929] or ompN [b1377] or ompC [b2215] | -
Ammonia transport via diffusion (extracellular to periplasm) | Ammonium [extracellular space] ⇌ Ammonium [periplasm] | several | - | ompN [b1377] or ompC [b2215] or phoE [b0241] or ompF [b0929] | -
Nickel transport via diffusion (extracellular to periplasm) | Nickel [extracellular space] ⇌ Nickel [periplasm] | several | - | phoE [b0241] or ompF [b0929] or ompN [b1377] or ompC [b2215] | -
NMN transport via diffusion (extracellular to periplasm) | NMN [extracellular space] ⇌ NMN [periplasm] | several | - | phoE [b0241] or ompF [b0929] or ompN [b1377] or ompC [b2215] | -
Nitrite transport via diffusion (extracellular to periplasm) | Nitrite [extracellular space] ⇌ Nitrite [periplasm] | several | - | phoE [b0241] or ompF [b0929] or ompN [b1377] or ompC [b2215] | -
Nitrate transport via diffusion (extracellular to periplasm) | Nitrate [extracellular space] ⇌ Nitrate [periplasm] | several | - | ompN [b1377] or phoE [b0241] or ompF [b0929] or ompC [b2215] | -
Nitric oxide transport via diffusion (extracellular to periplasm) | Nitric oxide [extracellular space] ⇌ Nitric oxide [periplasm] | several | - | phoE [b0241] or ompF [b0929] or ompN [b1377] or ompC [b2215] | -
Superoxide anion transport via diffusion (extracellular to periplasm) | Superoxide anion [extracellular space] ⇌ Superoxide anion [periplasm] | several | - | ompN [b1377] or ompC [b2215] or phoE [b0241] or ompF [b0929] | -
Oxygen transport via diffusion (extracellular to periplasm) | O2 [extracellular space] ⇌ O2 [periplasm] | several | - | phoE [b0241] or ompF [b0929] or ompN [b1377] or ompC [b2215] | -
Octanoate transport via diffusion (extracellular to periplasm) | Octanoate (n-C8:0) [extracellular space] ⇌ Octanoate (n-C8:0) [periplasm] | several | - | phoE [b0241] or ompF [b0929] or ompN [b1377] or ompC [b2215] | -
Ornithine transport via diffusion (extracellular to periplasm) | Ornithine [extracellular space] ⇌ Ornithine [periplasm] | several | - | phoE [b0241] or ompF [b0929] or ompN [b1377] or ompC [b2215] | -
Orotate transport via diffusion (extracellular to periplasm) | Orotate [extracellular space] ⇌ Orotate [periplasm] | several | - | ompN [b1377] or ompF [b0929] or ompC [b2215] or phoE [b0241] | -
Phenethylacetaldehyde transport via diffusion (extracellular to periplasm) | Phenylacetaldehyde [extracellular space] ⇌ Phenylacetaldehyde [periplasm] | several | - | phoE [b0241] or ompF [b0929] or ompN [b1377] or ompC [b2215] | -
Phenethylamine transport via diffusion (extracellular to periplasm) | Phenethylamine [extracellular space] ⇌ Phenethylamine [periplasm] | several | - | phoE [b0241] or ompF [b0929] or ompN [b1377] or ompC [b2215] | -
L-phenylalanine transport via diffusion (extracellular to periplasm) | L-Phenylalanine [extracellular space] ⇌ L-Phenylalanine [periplasm] | several | - | phoE [b0241] or ompF [b0929] or ompN [b1377] or ompC [b2215] | -
Phosphate transport via diffusion (extracellular to periplasm) | Phosphate [extracellular space] ⇌ Phosphate [periplasm] | several | - | phoE [b0241] or ompF [b0929] or ompN [b1377] or ompC [b2215] | -
Pantothenate transport via diffusion (extracellular to periplasm) | (R)-Pantothenate [extracellular space] ⇌ (R)-Pantothenate [periplasm] | several | - | phoE [b0241] or ompF [b0929] or ompN [b1377] or ompC [b2215] | -
Propanal transport via diffusion (extracellular to periplasm) | Propanal [extracellular space] ⇌ Propanal [periplasm] | several | - | phoE [b0241] or ompF [b0929] or ompN [b1377] or ompC [b2215] | -
Propionate transport via diffusion | Propionate (n-C3:0) [extracellular space] ⇌ Propionate (n-C3:0) [periplasm] | several | - | phoE [b0241] or ompN [b1377] or ompF [b0929] or ompC [b2215] | -
3-phenylpropionate transport via diffusion (extracellular to periplasm) | Phenylpropanoate [extracellular space] ⇌ Phenylpropanoate [periplasm] | several | - | phoE [b0241] or ompF [b0929] or ompN [b1377] or ompC [b2215] | -
Phosphonate transport via diffusion (extracellular to periplasm) | Phosphonate [extracellular space] ⇌ Phosphonate [periplasm] | several | - | phoE [b0241] or ompF [b0929] or ompN [b1377] or ompC [b2215] | -
L-Prolinylglycine transport via diffusion (extracellular to periplasm) | L-Prolinylglycine [extracellular space] ⇌ L-Prolinylglycine [periplasm] | several | - | phoE [b0241] or ompF [b0929] or ompN [b1377] or ompC [b2215] | -
L-proline transport via diffusion (extracellular to periplasm) | L-Proline [extracellular space] ⇌ L-Proline [periplasm] | several | - | ompN [b1377] or ompC [b2215] or phoE [b0241] or ompF [b0929] | -
Psicoselysine transporter via diffusion (extracellular) | Psicoselysine [extracellular space] ⇌ Psicoselysine [periplasm] | several | - | ompF [b0929] or ompC [b2215] or ompN [b1377] or phoE [b0241] | -
Phospho-L-serine transport via diffusion (extracellular to periplasm) | O-Phospho-L-serine [extracellular space] ⇌ O-Phospho-L-serine [periplasm] | several | - | phoE [b0241] or ompF [b0929] or ompN [b1377] or ompC [b2215] | -
Pseudouridine transport via diffusion (extracellular to periplasm) | Pseudouridine [extracellular space] ⇌ Pseudouridine [periplasm] | several | - | ompF [b0929] or ompN [b1377] or ompC [b2215] or phoE [b0241] | -
Putrescine transport via diffusion (extracellular to periplasm) | Putrescine [extracellular space] ⇌ Putrescine [periplasm] | several | - | phoE [b0241] or ompF [b0929] or ompN [b1377] or ompC [b2215] | -
Pyridoxamine transport via diffusion (extracellular) | Pyridoxamine [extracellular space] ⇌ Pyridoxamine [periplasm] | several | - | ompC [b2215] or ompF [b0929] or ompN [b1377] or phoE [b0241] | -
Pyridoxine transport via diffusion (extracellular) | Pyridoxine [extracellular space] ⇌ Pyridoxine [periplasm] | several | - | ompC [b2215] or ompF [b0929] or ompN [b1377] or phoE [b0241] | -
Pyridoxal transport via diffusion (extracellular) | Pyridoxal [extracellular space] ⇌ Pyridoxal [periplasm] | several | - | ompC [b2215] or ompF [b0929] or ompN [b1377] or phoE [b0241] | -
Pyruvate transport via diffusion (extracellular to periplasm) | Pyruvate [extracellular space] ⇌ Pyruvate [periplasm] | several | - | phoE [b0241] or ompF [b0929] or ompN [b1377] or ompC [b2215] | -
Quinate transport via diffusion (extracellular to periplasm) | Quinate [extracellular space] ⇌ Quinate [periplasm] | several | - | ompC [b2215] or ompN [b1377] or phoE [b0241] or ompF [b0929] | -
Ribose 5-phosphate transport via diffusion (extracellular to periplasm) | Alpha-D-Ribose 5-phosphate [extracellular space] ⇌ Alpha-D-Ribose 5-phosphate [periplasm] | several | - | phoE [b0241] or ompF [b0929] or ompN [b1377] or ompC [b2215] | -
Ribose transport via diffusion (extracellular to periplasm) | D-Ribose [extracellular space] ⇌ D-Ribose [periplasm] | several | - | phoE [b0241] or ompF [b0929] or ompN [b1377] or ompC [b2215] | -
L-rhamnose transport via diffusion (extracellular to periplasm) | L-Rhamnose [extracellular space] ⇌ L-Rhamnose [periplasm] | several | - | phoE [b0241] or ompC [b2215] or ompF [b0929] or ompN [b1377] | -
D-sorbitol transport via diffusion (extracellular to periplasm) | D-Sorbitol [extracellular space] ⇌ D-Sorbitol [periplasm] | several | - | phoE [b0241] or ompF [b0929] or ompN [b1377] or ompC [b2215] | -
Selenate transport via diffusion (extracellular to periplasm) | Selenate [extracellular space] ⇌ Selenate [periplasm] | several | - | ompN [b1377] or ompF [b0929] or ompC [b2215] or phoE [b0241] | -
L-serine transport via diffusion (extracellular to periplasm) | L-Serine [extracellular space] ⇌ L-Serine [periplasm] | several | - | phoE [b0241] or ompF [b0929] or ompN [b1377] or ompC [b2215] | -
Shikimate transport via diffusion (extracellular to periplasm) | Shikimate [extracellular space] ⇌ Shikimate [periplasm] | several | - | phoE [b0241] or ompF [b0929] or ompN [b1377] or ompC [b2215] | -
Selenite transport via diffusion (extracellular to periplasm) | Selenite [extracellular space] ⇌ Selenite [periplasm] | several | - | ompN [b1377] or ompF [b0929] or ompC [b2215] or phoE [b0241] | -
SO2 transport via diffusion (extracellular to periplasm) | Sulfur dioxide [extracellular space] ⇌ Sulfur dioxide [periplasm] | several | - | phoE [b0241] or ompF [b0929] or ompN [b1377] or ompC [b2215] | -
Sulfite transport via diffusion (extracellular to periplasm) | Sulfite [extracellular space] ⇌ Sulfite [periplasm] | several | - | phoE [b0241] or ompF [b0929] or ompN [b1377] or ompC [b2215] | -
Sulfate transport via diffusion (extracellular to periplasm) | Sulfate [extracellular space] ⇌ Sulfate [periplasm] | several | - | phoE [b0241] or ompF [b0929] or ompN [b1377] or ompC [b2215] | -
Spermidine transport via diffusion (extracellular to periplasm) | Spermidine [extracellular space] ⇌ Spermidine [periplasm] | several | - | ompC [b2215] or phoE [b0241] or ompF [b0929] or ompN [b1377] | -
Succinate transport via diffusion (extracellular to periplasm) | Succinate [extracellular space] ⇌ Succinate [periplasm] | several | - | phoE [b0241] or ompF [b0929] or ompN [b1377] or ompC [b2215] | -
Sucrose transport transport via diffusion (extracellular to periplasm) | Sucrose [extracellular space] ⇌ Sucrose [periplasm] | several | - | phoE [b0241] or ompF [b0929] or ompN [b1377] or ompC [b2215] | -
Sulfoaceate transport via diffusion (extracellular to periplasm) | Sulfoacetate [extracellular space] ⇌ Sulfoacetate [periplasm] | several | - | ompN [b1377] or ompC [b2215] or phoE [b0241] or ompF [b0929] | -
D-tartrate transport via diffusion (extracellular to periplasm) | D-tartrate [extracellular space] ⇌ D-tartrate [periplasm] | several | - | ompN [b1377] or ompC [b2215] or phoE [b0241] or ompF [b0929] | -
Tartrate transport via diffusion (extracellular to periplasm) | L-tartrate [extracellular space] ⇌ L-tartrate [periplasm] | several | - | phoE [b0241] or ompF [b0929] or ompN [b1377] or ompC [b2215] | -
Taurine transport via diffusion (extracellular to periplasm) | Taurine [extracellular space] ⇌ Taurine [periplasm] | several | - | phoE [b0241] or ompF [b0929] or ompN [b1377] or ompC [b2215] | -
Thiocyanate transport via diffusion (extracellular to periplasm) | Thiocyanate [extracellular space] ⇌ Thiocyanate [periplasm] | several | - | phoE [b0241] or ompF [b0929] or ompN [b1377] or ompC [b2215] | -
Thymidine transport via diffusion (extracellular to periplasm) | Thymidine [extracellular space] ⇌ Thymidine [periplasm] | several | - | phoE [b0241] or ompF [b0929] or ompN [b1377] or ompC [b2215] | -
Thiamine transport via diffusion (extracellular to periplasm) | Thiamin [extracellular space] ⇌ Thiamin [periplasm] | several | - | phoE [b0241] or ompF [b0929] or ompN [b1377] or ompC [b2215] | -
Phospho-L-threonine transport via diffusion (extracellular to periplasm) | L-Threonine O-3-phosphate [extracellular space] ⇌ L-Threonine O-3-phosphate [periplasm] | several | - | phoE [b0241] or ompF [b0929] or ompN [b1377] or ompC [b2215] | -
L-threonine transport via diffusion (extracellular to periplasm) | L-Threonine [extracellular space] ⇌ L-Threonine [periplasm] | several | - | phoE [b0241] or ompF [b0929] or ompN [b1377] or ompC [b2215] | -
Thymine transport via diffusion (extracellular to periplasm) | Thymine [extracellular space] ⇌ Thymine [periplasm] | several | - | phoE [b0241] or ompN [b1377] or ompC [b2215] or ompF [b0929] | -
Trimethylamine N-oxide transport via diffusion (extracellular to periplasm) | Trimethylamine N-oxide [extracellular space] ⇌ Trimethylamine N-oxide [periplasm] | several | - | phoE [b0241] or ompF [b0929] or ompN [b1377] or ompC [b2215] | -
Trimethylamine transport via diffusion (extracellular to periplasm) | Trimethylamine [extracellular space] ⇌ Trimethylamine [periplasm] | several | - | phoE [b0241] or ompF [b0929] or ompN [b1377] or ompC [b2215] | -
Trehalose transport via diffusion (extracellular to periplasm) | Trehalose [extracellular space] ⇌ Trehalose [periplasm] | several | - | phoE [b0241] or ompF [b0929] or ompN [b1377] or ompC [b2215] | -
L-tryptophan transport via diffusion (extracellular to periplasm) | L-Tryptophan [extracellular space] ⇌ L-Tryptophan [periplasm] | several | - | phoE [b0241] or ompF [b0929] or ompN [b1377] or ompC [b2215] | -
Thiosulfate transport via diffusion (extracellular to periplasm) | Thiosulfate [extracellular space] ⇌ Thiosulfate [periplasm] | several | - | phoE [b0241] or ompF [b0929] or ompN [b1377] or ompC [b2215] | -
Tetracycline transport via diffusion (extracellular to periplasm) | Tetracycline [extracellular space] ⇌ Tetracycline [periplasm] | several | - | ompF [b0929] or phoE [b0241] or ompN [b1377] or ompC [b2215] | -
Tungstate transport via diffusion (extracellular to periplasm) | Tungstate [extracellular space] ⇌ Tungstate [periplasm] | several | - | ompF [b0929] or ompC [b2215] or ompN [b1377] or phoE [b0241] | -
Tyramine transport via diffusion (extracellular to periplasm) | Tyramine [extracellular space] ⇌ Tyramine [periplasm] | several | - | phoE [b0241] or ompF [b0929] or ompN [b1377] or ompC [b2215] | -
Phopho-L-tyrosine transport via diffusion (extracellular to periplasm) | Phosphotyrosine [extracellular space] ⇌ Phosphotyrosine [periplasm] | several | - | phoE [b0241] or ompF [b0929] or ompN [b1377] or ompC [b2215] | -
L-tyrosine transport via diffusion (extracellular to periplasm) | L-Tyrosine [extracellular space] ⇌ L-Tyrosine [periplasm] | several | - | phoE [b0241] or ompF [b0929] or ompN [b1377] or ompC [b2215] | -
UDP-N-acetyl-D-glucosamine transport via diffusion (extracellular to periplasm) | UDP-N-acetyl-D-glucosamine [extracellular space] ⇌ UDP-N-acetyl-D-glucosamine [periplasm] | several | - | phoE [b0241] or ompF [b0929] or ompN [b1377] or ompC [b2215] | -
UDP-N-acetyl-D-galactosamine transport via diffusion (extracellular to periplasm) | UDP-N-acetyl-D-galactosamine [extracellular space] ⇌ UDP-N-acetyl-D-galactosamine [periplasm] | several | - | phoE [b0241] or ompF [b0929] or ompN [b1377] or ompC [b2215] | -
UDPgalactose transport via diffusion (extracellular to periplasm) | UDPgalactose [extracellular space] ⇌ UDPgalactose [periplasm] | several | - | ompF [b0929] or ompN [b1377] or ompC [b2215] or phoE [b0241] | -
UDP-D-glucuronate transport via diffusion (extracellular to periplasm) | UDP-D-glucuronate [extracellular space] ⇌ UDP-D-glucuronate [periplasm] | several | - | phoE [b0241] or ompF [b0929] or ompN [b1377] or ompC [b2215] | -
UDPglucose transport via diffusion (extracellular to periplasm) | UDPglucose [extracellular space] ⇌ UDPglucose [periplasm] | several | - | phoE [b0241] or ompF [b0929] or ompN [b1377] or ompC [b2215] | -
UMP transport via diffusion (extracellular to periplasm) | UMP [extracellular space] ⇌ UMP [periplasm] | several | - | ompF [b0929] or ompN [b1377] or ompC [b2215] or phoE [b0241] | -
Uric acid transport | Urate [extracellular space] ⇌ Urate [periplasm] | several | - | ompC [b2215] or phoE [b0241] or ompF [b0929] or ompN [b1377] | -
Uracil transport via diffusion (extracellular to periplasm) | Uracil [extracellular space] ⇌ Uracil [periplasm] | several | - | phoE [b0241] or ompF [b0929] or ompN [b1377] or ompC [b2215] | -
Urea transport via diffusion (extracellular to periplasm) | Urea [extracellular space] ⇌ Urea [periplasm] | several | - | phoE [b0241] or ompF [b0929] or ompN [b1377] or ompC [b2215] | -
L-valine transport via diffusion (extracellular to periplasm) | L-Valine [extracellular space] ⇌ L-Valine [periplasm] | several | - | phoE [b0241] or ompF [b0929] or ompN [b1377] or ompC [b2215] | -
Xanthine transport via diffusion (extracellular to periplasm) | Xanthine [extracellular space] ⇌ Xanthine [periplasm] | several | - | phoE [b0241] or ompF [b0929] or ompN [b1377] or ompC [b2215] | -
XMP transport via diffusion (extracellular to periplasm) | Xanthosine 5'-phosphate [extracellular space] ⇌ Xanthosine 5'-phosphate [periplasm] | several | - | phoE [b0241] or ompF [b0929] or ompN [b1377] or ompC [b2215] | -
Xanthosine transport via diffusion (extracellular to periplasm) | Xanthosine [extracellular space] ⇌ Xanthosine [periplasm] | several | - | phoE [b0241] or ompF [b0929] or ompN [b1377] or ompC [b2215] | -
L-xylulose transport via diffusion (extracellular to periplasm) | L-Xylulose [extracellular space] ⇌ L-Xylulose [periplasm] | several | - | phoE [b0241] or ompF [b0929] or ompN [b1377] or ompC [b2215] | -
D-xylose transport via diffusion (extracellular to periplasm) | D-Xylose [extracellular space] ⇌ D-Xylose [periplasm] | several | - | phoE [b0241] or ompF [b0929] or ompN [b1377] or ompC [b2215] | -
Zinc (Zn+2) transport via diffusion (extracellular to periplasm) | Zinc [extracellular space] ⇌ Zinc [periplasm] | several | - | phoE [b0241] or ompF [b0929] or ompN [b1377] or ompC [b2215] | -